Phenylalanine metabolism in Serratia marcescens WW4
Subsystem of Path2Models BMID000000142269, a genome-scale metabolic model of Serratia marcescens WW4. It holds 18 reactions and 24 genes.
The model assigns no subsystems; reactions are grouped by the KEGG pathway of their KEGG reaction, so a group may be only a fragment of its pathway. Arrows are two-way because the pipeline did not curate directions.

1. L-Phenylalanine:2-oxoglutarate aminotransferase (MNXR32168_i), EC 2.6.1.1, 2.6.1.24, 2.6.1.42, 2.6.1.5, 2.6.1.57, 2.6.1.58, 2.6.1.60, 2.6.1.7, 2.6.1.9
   2-oxoglutarate + L-phenylalanine <=> keto-phenylpyruvate + L-glutamate  (intracellular)
   Genes: SMWW4_v1c31080 or SMWW4_v1c44140 or SMWW4_v1c15970

2. D-phenylalanine:acceptor oxidoreductase (deaminating) (MNXR59246_i), EC 1.4.99.1
   H2O + D-phenylalanine zwitterion + an oxidized electron acceptor <=> NH4(+) + keto-phenylpyruvate + AH2  (intracellular)
   Genes: SMWW4_v1c27560

3. L-phenylalanine:NAD+ oxidoreductase (deaminating) (MNXR7121_i), EC 1.4.1.20, 1.4.1.9
   H2O + NAD(+) + L-phenylalanine <=> H(+) + NADH(2-) + NH4(+) + keto-phenylpyruvate  (intracellular)
   Genes: SMWW4_v1c15970 or SMWW4_v1c31080 or SMWW4_v1c44140

4. trans-cinnamate,NADH:oxygen oxidoreductase (2,3-hydroxylating) (MNXR1169_i), EC 1.14.12.19
   H(+) + NADH(2-) + dioxygen + (2E)-3-phenylprop-2-enoate <=> (2E)-3-(cis-5,6-dihydroxycyclohexa-1,3-dien-1-yl)prop-2-enoate + NAD(+)  (intracellular)
   Genes: SMWW4_v1c40780

5. 3-phenylpropanoate,NADH:oxygen oxidoreductase (2,3-hydroxylating) (MNXR4410_i), EC 1.14.12.19
   H(+) + NADH(2-) + 3-phenylpropionate + dioxygen <=> 3-(cis-5,6-dihydroxycyclohexa-1,3-dienyl)propanoate + NAD(+)  (intracellular)
   Genes: SMWW4_v1c40780

6. (S)-3-hydroxyacyl-CoA:NAD+ oxidoreductase (MNXR60328_i), EC 1.1.1.157, 1.1.1.35
   H(+) + NADH(2-) + 3-oxoadipyl-CoA(5-) <=> 3-hydroxyadipyl-CoA + NAD(+)  (intracellular)
   Genes: SMWW4_v1c05330 or SMWW4_v1c17790 or SMWW4_v1c31010 or SMWW4_v1c02630 or SMWW4_v1c34850

7. (3S)-3-hydroxyacyl-CoA hydro-lyase (MNXR60329_i), EC 4.2.1.17
   H2O + 2,3-didehydroadipoyl-CoA <=> 3-hydroxyadipyl-CoA  (intracellular)
   Genes: SMWW4_v1c17750 or SMWW4_v1c30990 or SMWW4_v1c02630 or SMWW4_v1c34850

8. acetaldehyde:NAD+ oxidoreductase (CoA-acetylating) (MNXR353_i), EC 1.2.1.10
   H(+) + NADH(2-) + acetyl-CoA(4-) <=> CoA + acetaldehyde + NAD(+)  (intracellular)
   Genes: SMWW4_v1c27170

9. L-Phenylalanine:oxygen oxidoreductase (deaminating) (MNXR10200_i), EC 1.4.3.2
   H2O + dioxygen + L-phenylalanine <=> NH4(+) + keto-phenylpyruvate + hydrogen peroxide  (intracellular)
   Genes: SMWW4_v1c15970 or SMWW4_v1c31080 or SMWW4_v1c44140

10. L-phenylalanine:pyruvate aminotransferase (MNXR8072_i), EC 2.6.1.58
   pyruvate + L-phenylalanine <=> keto-phenylpyruvate + L-alanine zwitterion  (intracellular)
   Genes: SMWW4_v1c15970 or SMWW4_v1c31080 or SMWW4_v1c44140

11. N-Benzoylglycine amidohydrolase (MNXR3787_i), EC 3.5.1.32
   benzoate + glycine <=> N-benzoylglycine + H2O  (intracellular)
   Genes: SMWW4_v1c26270 or SMWW4_v1c33000

12. 2-(1,2-epoxy-1,2-dihydrophenyl)acetyl-CoA isomerase (MNXR19039_i), EC 5.3.3.18
   oxepin-CoA <=> 2-(1,2-epoxy-1,2-dihydrophenyl)acetyl-CoA  (intracellular)
   Genes: SMWW4_v1c31000

13. phenylacetyl-CoA:oxygen oxidoreductase (1,2-epoxidizing) (MNXR19040_i), EC 1.14.13.149
   H2O + 2-(1,2-epoxy-1,2-dihydrophenyl)acetyl-CoA + NADP(+) <=> H(+) + dioxygen + phenylacetyl-CoA(4-) + NADPH  (intracellular)
   Genes: SMWW4_v1c30940 or SMWW4_v1c30950 or SMWW4_v1c30960 or SMWW4_v1c30970 or SMWW4_v1c30980

14. L-Phenylalanine:oxygen 2-oxidoreductase (decarboxylating) (MNXR59176_i), EC 1.11.1.21, 1.11.1.7
   dioxygen + L-phenylalanine <=> CO(2) + 2-phenylacetamide  (intracellular)
   Genes: SMWW4_v1c32380

15. Phenylacetate:CoA ligase (MNXR4073_i), EC 6.2.1.-, 6.2.1.30
   diphosphate(3-) + AMP + phenylacetyl-CoA(4-) <=> CoA + ATP + phenylacetate  (intracellular)
   Genes: SMWW4_v1c31040

16. 2-oxepin-2(3H)-ylideneacetyl-CoA hydrolyase (MNXR61239_i), EC 3.7.1.16
   H2O + oxepin-CoA <=> 3-oxo-5,6-dehydrosuberyl-CoA semialdehyde  (intracellular)
   Genes: SMWW4_v1c30930

17. 3-oxo-5,6-dehydrosuberyl-CoA semialdehyde:NADP+ oxidoreductase (MNXR61234_i), EC 1.17.1.7
   H2O + 3-oxo-5,6-dehydrosuberyl-CoA semialdehyde + NADP(+) <=> 2 H(+) + 3-oxo-5,6-dehydrosuberyl-CoA + NADPH  (intracellular)
   Genes: SMWW4_v1c30930

18. R09839 (MNXR61240_i)
   CoA + 3-oxo-5,6-dehydrosuberyl-CoA <=> acetyl-CoA(4-) + 2,3-didehydroadipoyl-CoA  (intracellular)
   Genes: SMWW4_v1c31000

Genes: SMWW4_v1c31040, SMWW4_v1c31080, SMWW4_v1c44140, SMWW4_v1c15970, SMWW4_v1c27560, SMWW4_v1c40780, SMWW4_v1c26270, SMWW4_v1c33000, SMWW4_v1c32380, SMWW4_v1c30940, SMWW4_v1c30950, SMWW4_v1c30960, SMWW4_v1c30970, SMWW4_v1c30980, SMWW4_v1c31000, SMWW4_v1c30930, SMWW4_v1c17750, SMWW4_v1c30990, SMWW4_v1c02630, SMWW4_v1c34850, SMWW4_v1c05330, SMWW4_v1c17790, SMWW4_v1c31010, SMWW4_v1c27170